Cyanate Degradation (SMP0345432)

Organism: Bacteroides sp. 3_1_33FAA
Category: Metabolite Pathway / Metabolic
Propagated by homology from SMP0002111

Summary:
The cyanate degradation pathway begins with the transportation of cyanate into the cytosol through a cynX transporter. Once inside the cytosol cyanate reacts with hydrogen carbonate and a hydrogen ion through a cyanase resulting in the release of carbon dioxide and carbamate. Carbamate reacts spontaneously with hydrogen resulting in the release of ammonium and carbon dioxide. Carbon dioxide reacts with water through carbonic anhydrase resulting in the release of hydrogen ion and hydrogen carbonate.